Lactobacillus brevis strain TMW 1.2112 (Tjmoutinho/Lactobacillus): Purine metabolism
Organism: Levilactobacillus brevis
56 reactions and 38 genes.
The model file names no subsystems; reactions are grouped by the subsystem or pathway that their identifiers have in BiGG, VMH, KEGG or MetaCyc, so a group may be only a fragment of its pathway.

- H2O + ATP -> ADP + Phosphate + H+ in the cytosol. ATP phosphohydrolase (protein-secreting) (EC 3.6.1.15, 3.6.1.3, 3.6.1.5), encoded by 1580__SBML_DOTuSBML_DOT__peg_._2100 or 1580__SBML_DOTuSBML_DOT__peg_._689.
- H2O + cAMP <-> AMP + H+ in the cytosol. Adenosine 3',5'-phosphate 5'-nucleotidohydrolase (EC 3.1.4.17, 3.1.4.53), encoded by 1580__SBML_DOTuSBML_DOT__peg_._345.
- H2O + Guanosine 3',5'-bis(diphosphate) -> PPi + GDP in the cytosol. guanosine-3',5'-bis(diphosphate) 3'-diphosphohydrolase (EC 3.1.7.2), encoded by 1580__SBML_DOTuSBML_DOT__peg_._1233.
- ATP + AMP + H+ <-> 2 ADP in the cytosol. ATP:AMP phosphotransferase (EC 2.7.4.3), encoded by 1580__SBML_DOTuSBML_DOT__peg_._781 or 1580__SBML_DOTuSBML_DOT__peg_._782.
- 5-Hydroxy-2-oxo-4-ureido-2,5-dihydro-1H-imidazole-5-carboxylate -> CO2 + (R)-Allantoin in the cytosol. rxn04457, no gene assigned.
- H2O + cGMP <-> H+ + GMP in the cytosol. Guanosine 3',5'-cyclic phosphate 5'-nucleotidohydrolase (EC 3.1.4.17, 3.1.4.35), encoded by 1580__SBML_DOTuSBML_DOT__peg_._345.
- NADPH + 2 H+ + GMP -> NADP + NH3 + IMP in the cytosol. inosine-5'-phosphate:NADP+ oxidoreductase (aminating) (EC 1.6.6.8, 1.7.1.7), encoded by 1580__SBML_DOTuSBML_DOT__peg_._2341.
- GTP + L-Aspartate + IMP -> Phosphate + GDP + 2 H+ + Adenylosuccinate in the cytosol. IMP:L-aspartate ligase (GDP-forming) (EC 6.3.4.4), encoded by 1580__SBML_DOTuSBML_DOT__peg_._2340.
- Adenylosuccinate <-> AMP + Fumarate in the cytosol. N6-(1,2-dicarboxyethyl)AMP AMP-lyase (fumarate-forming) (EC 4.3.2.2), encoded by 1580__SBML_DOTuSBML_DOT__peg_._2339 or 1580__SBML_DOTuSBML_DOT__peg_._2339.
- SAICAR <-> H+ + Fumarate + AICAR in the cytosol. 1-(5'-Phosphoribosyl)-5-amino-4-(N-succinocarboxamide)-imidazole AMP-lyase (EC 4.3.2.2), encoded by 1580__SBML_DOTuSBML_DOT__peg_._2339 or 1580__SBML_DOTuSBML_DOT__peg_._2339.
- H2O + IMP -> Phosphate + Inosine in the cytosol. Inosine 5'-monophosphate phosphohydrolase (EC 3.1.3.5, 3.1.3.99), encoded by 1580__SBML_DOTuSBML_DOT__peg_._69.
- Phosphate + Inosine <-> HYXN + Ribose 1-phosphate in the cytosol. inosine:phosphate alpha-D-ribosyltransferase (EC 2.4.2.1, 2.4.2.15), encoded by 1580__SBML_DOTuSBML_DOT__peg_._867.
- PRPP + HYXN -> PPi + H+ + IMP in the cytosol. IMP:diphosphate phospho-D-ribosyltransferase (EC 2.4.2.8), encoded by 1580__SBML_DOTuSBML_DOT__peg_._2002.
- H2O + NAD + IMP <-> NADH + H+ + XMP in the cytosol. IMP:NAD+ oxidoreductase (EC 1.1.1.205), encoded by 1580__SBML_DOTuSBML_DOT__peg_._354.
- H2O + XMP -> Phosphate + Xanthosine in the cytosol. Xanthosine 5'-phosphate phosphohydrolase (EC 3.1.3.5), encoded by 1580__SBML_DOTuSBML_DOT__peg_._69.
- H2O + Xanthosine <-> D-Ribose + XAN in the cytosol. Xanthosine ribohydrolase (EC 3.2.2.1, 3.2.2.8), encoded by 1580__SBML_DOTuSBML_DOT__peg_._2143 or 1580__SBML_DOTuSBML_DOT__peg_._252 or 1580__SBML_DOTuSBML_DOT__peg_._623.
- H2O + Adenosine <-> D-Ribose + Adenine in the cytosol. Adenosine ribohydrolase (EC 3.2.2.1, 3.2.2.7, 3.2.2.8), encoded by 1580__SBML_DOTuSBML_DOT__peg_._2143 or 1580__SBML_DOTuSBML_DOT__peg_._252 or 1580__SBML_DOTuSBML_DOT__peg_._623.
- H2O + Inosine <-> D-Ribose + HYXN in the cytosol. Inosine ribohydrolase (EC 3.2.2.1, 3.2.2.2, 3.2.2.8), encoded by 1580__SBML_DOTuSBML_DOT__peg_._2143 or 1580__SBML_DOTuSBML_DOT__peg_._252 or 1580__SBML_DOTuSBML_DOT__peg_._623.
- H2O + Guanosine <-> D-Ribose + Guanine in the cytosol. Guanosine ribohydrolase (EC 3.2.2.1, 3.2.2.8), encoded by 1580__SBML_DOTuSBML_DOT__peg_._2143 or 1580__SBML_DOTuSBML_DOT__peg_._252 or 1580__SBML_DOTuSBML_DOT__peg_._623.
- Phosphate + Guanosine <-> Guanine + Ribose 1-phosphate in the cytosol. guanosine:phosphate alpha-D-ribosyltransferase (EC 2.4.2.1, 2.4.2.15), encoded by 1580__SBML_DOTuSBML_DOT__peg_._867.
- PRPP + Guanine -> PPi + H+ + GMP in the cytosol. GMP:diphosphate 5-phospho-alpha-D-ribosyltransferase (EC 2.4.2.22, 2.4.2.7, 2.4.2.8), encoded by 1580__SBML_DOTuSBML_DOT__peg_._2002.
- H2O + GMP -> Phosphate + Guanosine in the cytosol. Guanosine 5'-monophosphate phosphohydrolase (EC 3.1.3.5), encoded by 1580__SBML_DOTuSBML_DOT__peg_._69.
- ATP + H+ + GMP <-> ADP + GDP in the cytosol. ATP:GMP phosphotransferase (EC 2.7.4.8), encoded by 1580__SBML_DOTuSBML_DOT__peg_._1528 or 1580__SBML_DOTuSBML_DOT__peg_._1528.
- Phosphate + Deoxyguanosine <-> Guanine + deoxyribose-1-phosphate in the cytosol. Deoxyguanosine:orthophosphate ribosyltransferase (EC 2.4.2.1, 2.4.2.4), encoded by 1580__SBML_DOTuSBML_DOT__peg_._867.
- H2O + H+ + Guanine -> NH3 + XAN in the cytosol. Guanine aminohydrolase (EC 3.5.4.3), encoded by (1580__SBML_DOTuSBML_DOT__peg_._1605 or 1580__SBML_DOTuSBML_DOT__peg_._1606) or 1580__SBML_DOTuSBML_DOT__peg_._2276.
- PRPP + XAN -> PPi + H+ + XMP in the cytosol. XMP:pyrophosphate phosphoribosyltransferase (EC 2.4.2.22, 2.4.2.8), encoded by 1580__SBML_DOTuSBML_DOT__peg_._2002 or 1580__SBML_DOTuSBML_DOT__peg_._830.
- H2O + ATP + L-Glutamine + XMP -> PPi + AMP + L-Glutamate + 3 H+ + GMP in the cytosol. Xanthosine-5'-phosphate:L-glutamine amido-ligase (AMP-forming) (EC 6.3.5.2), no gene assigned.
- Phosphate + Xanthosine <-> XAN + Ribose 1-phosphate in the cytosol. Xanthosine:orthophosphate ribosyltransferase (EC 2.4.2.-, 2.4.2.1), encoded by 1580__SBML_DOTuSBML_DOT__peg_._867.
- Phosphate + Adenosine <-> Adenine + Ribose 1-phosphate in the cytosol. Adenosine:phosphate alpha-D-ribosyltransferase (EC 2.4.2.1), encoded by 1580__SBML_DOTuSBML_DOT__peg_._867.
- PRPP + Adenine -> PPi + AMP + H+ in the cytosol. AMP:diphosphate phospho-D-ribosyltransferase (EC 2.4.2.7, 2.4.2.8), encoded by 1580__SBML_DOTuSBML_DOT__peg_._1161.
- Phosphate + Deoxyadenosine <-> Adenine + deoxyribose-1-phosphate in the cytosol. Deoxyadenosine:orthophosphate ribosyltransferase (EC 2.4.2.1), encoded by 1580__SBML_DOTuSBML_DOT__peg_._867.
- Phosphate + Deoxyinosine <-> HYXN + deoxyribose-1-phosphate in the cytosol. Deoxyinosine:orthophosphate ribosyltransferase (EC 2.4.2.1, 2.4.2.4), encoded by 1580__SBML_DOTuSBML_DOT__peg_._867.
- Phosphate + Urate-3-ribonucleoside <-> Urate + Ribose 1-phosphate in the cytosol. urate-3-ribonucleoside:phosphate D-ribosyltransferase (EC 2.4.2.16), encoded by 1580__SBML_DOTuSBML_DOT__peg_._869.
- ATP + GDP <-> ADP + GTP in the cytosol. ATP:GDP phosphotransferase (EC 2.7.4.6), encoded by 1580__SBML_DOTuSBML_DOT__peg_._1171.
- H2O + AMP -> Phosphate + Adenosine in the cytosol. Adenosine 5'-monophosphate phosphohydrolase (EC 3.1.3.5), encoded by 1580__SBML_DOTuSBML_DOT__peg_._69.
- ATP + Adenosine <-> ADP + AMP + H+ in the cytosol. ATP:adenosine 5'-phosphotransferase (EC 2.7.1.20, 2.7.1.74), encoded by 1580__SBML_DOTuSBML_DOT__peg_._1602.
- H2O + H+ + Adenosine -> NH3 + Inosine in the cytosol. Adenosine aminohydrolase (EC 3.5.4.4), encoded by 1580__SBML_DOTuSBML_DOT__peg_._2276.
- ATP + IDP <-> ADP + ITP in the cytosol. ATP:IDP phosphotransferase (EC 2.7.4.6), encoded by 1580__SBML_DOTuSBML_DOT__peg_._1171.
- H2O + ADPribose -> AMP + 2 H+ + ribose-5-phosphate in the cytosol. ADPribose ribophosphohydrolase (EC 3.6.1.-, 3.6.1.13, 3.6.1.21), encoded by 1580__SBML_DOTuSBML_DOT__peg_._1091.
- H2O + Ureidoglycine <-> NH3 + Ureidoglycolate in the cytosol. Ureidoglycine aminohydrolase (EC 3.5.3.-, 3.5.3.26), encoded by 1580__SBML_DOTuSBML_DOT__peg_._184 or 1580__SBML_DOTuSBML_DOT__peg_._186.
- ADP + trdrd -> H2O + dADP + trdox in the cytosol. 2'-Deoxyadenosine 5'-diphosphate:oxidized-thioredoxin 2'-oxidoreductase (EC 1.17.4.1), encoded by 1580__SBML_DOTuSBML_DOT__peg_._1937 and 1580__SBML_DOTuSBML_DOT__peg_._1938 and 1580__SBML_DOTuSBML_DOT__peg_._2481.
- ATP + H+ + dAMP <-> ADP + dADP in the cytosol. ATP:dAMP phosphotransferase (EC 2.7.4.11, 2.7.4.3), encoded by 1580__SBML_DOTuSBML_DOT__peg_._781 or 1580__SBML_DOTuSBML_DOT__peg_._782.
- ATP + dADP <-> ADP + dATP in the cytosol. ATP:dADP phosphotransferase (EC 2.7.4.6), encoded by 1580__SBML_DOTuSBML_DOT__peg_._1171.
- ATP + GTP <-> AMP + 2 H+ + Guanosine 5'-triphosphate,3'-diphosphate in the cytosol. ATP:GTP 3'-diphosphotransferase (EC 2.7.6.5), encoded by 1580__SBML_DOTuSBML_DOT__peg_._1233 or (1580__SBML_DOTuSBML_DOT__peg_._1048 or 1580__SBML_DOTuSBML_DOT__peg_._2196).
- H2O + 2',3'-Cyclic AMP -> H+ + 3'-AMP in the cytosol. 2',3'-Cyclic AMP 3'-nucleotidohydrolase (EC 3.1.4.16), encoded by 1580__SBML_DOTuSBML_DOT__peg_._259.
- H2O + 2',3'-Cyclic GMP -> H+ + Gp in the cytosol. 2',3'-Cyclic GMP 3'-nucleotidohydrolase (EC 3.1.4.16), encoded by 1580__SBML_DOTuSBML_DOT__peg_._259.
- GDP + trdrd -> H2O + dGDP + trdox in the cytosol. 2'-Deoxyguanosine 5'-diphosphate:oxidized-thioredoxin 2'-oxidoreductase (EC 1.17.4.1), encoded by 1580__SBML_DOTuSBML_DOT__peg_._1937 and 1580__SBML_DOTuSBML_DOT__peg_._1938 and 1580__SBML_DOTuSBML_DOT__peg_._2481.
- ATP + H+ + dGMP <-> ADP + dGDP in the cytosol. ATP:(d)GMP phosphotransferase (EC 2.7.4.12, 2.7.4.8), encoded by 1580__SBML_DOTuSBML_DOT__peg_._1528 or 1580__SBML_DOTuSBML_DOT__peg_._1528.
- ATP + dGDP <-> ADP + dGTP in the cytosol. ATP:dGDP phosphotransferase (EC 2.7.4.6), encoded by 1580__SBML_DOTuSBML_DOT__peg_._1171.
- ATP + CO2 + NH3 <-> ADP + 2 H+ + Carbamoylphosphate in the cytosol. ATP:carbamate phosphotransferase (EC 2.7.2.2), encoded by 1580__SBML_DOTuSBML_DOT__peg_._185 or 1580__SBML_DOTuSBML_DOT__peg_._415.
- H2O + 2 H+ + 5-Ureido-4-imidazole carboxylate <-> CO2 + NH3 + 5-Amino-4-imidazole carboxylate in the cytosol. rxn03323 (EC 3.5.3.-), encoded by 1580__SBML_DOTuSBML_DOT__peg_._184 or 1580__SBML_DOTuSBML_DOT__peg_._186.
- H2O + dGMP -> Phosphate + Deoxyguanosine in the cytosol. 2'-Deoxyguanosine 5'-monophosphate phosphohydrolase (EC 3.1.3.5), encoded by 1580__SBML_DOTuSBML_DOT__peg_._69.
- ATP + Deoxyguanosine <-> ADP + H+ + dGMP in the cytosol. ATP:deoxyguanosine 5'-phosphotransferase (EC 2.7.1.113), encoded by ((1580__SBML_DOTuSBML_DOT__peg_._1002 or 1580__SBML_DOTuSBML_DOT__peg_._744) and (1580__SBML_DOTuSBML_DOT__peg_._1002 or 1580__SBML_DOTuSBML_DOT__peg_._744)) or (1580__SBML_DOTuSBML_DOT__peg_._1002 or 1580__SBML_DOTuSBML_DOT__peg_._744).
- ATP + Deoxyadenosine <-> ADP + H+ + dAMP in the cytosol. ATP:deoxyadenosine 5'-phosphotransferase (EC 2.7.1.76), encoded by (1580__SBML_DOTuSBML_DOT__peg_._1002 or 1580__SBML_DOTuSBML_DOT__peg_._744) and (1580__SBML_DOTuSBML_DOT__peg_._1002 or 1580__SBML_DOTuSBML_DOT__peg_._744).
- H2O + dAMP -> Phosphate + Deoxyadenosine in the cytosol. 2'-Deoxyadenosine 5'-monophosphate phosphohydrolase (EC 3.1.3.5), encoded by 1580__SBML_DOTuSBML_DOT__peg_._69.
- H2O + H+ + Deoxyadenosine -> NH3 + Deoxyinosine in the cytosol. Deoxyadenosine aminohydrolase (EC 3.5.4.4), encoded by 1580__SBML_DOTuSBML_DOT__peg_._2276.

Genes: 1580__SBML_DOTuSBML_DOT__peg_._2002, 1580__SBML_DOTuSBML_DOT__peg_._2100, 1580__SBML_DOTuSBML_DOT__peg_._689, 1580__SBML_DOTuSBML_DOT__peg_._867, 1580__SBML_DOTuSBML_DOT__peg_._2339, 1580__SBML_DOTuSBML_DOT__peg_._345, 1580__SBML_DOTuSBML_DOT__peg_._1233, 1580__SBML_DOTuSBML_DOT__peg_._2341, 1580__SBML_DOTuSBML_DOT__peg_._781, 1580__SBML_DOTuSBML_DOT__peg_._782, 1580__SBML_DOTuSBML_DOT__peg_._69, 1580__SBML_DOTuSBML_DOT__peg_._1002, 1580__SBML_DOTuSBML_DOT__peg_._744, 1580__SBML_DOTuSBML_DOT__peg_._2143, 1580__SBML_DOTuSBML_DOT__peg_._252, 1580__SBML_DOTuSBML_DOT__peg_._623, 1580__SBML_DOTuSBML_DOT__peg_._1161, 1580__SBML_DOTuSBML_DOT__peg_._1171, 1580__SBML_DOTuSBML_DOT__peg_._2340, 1580__SBML_DOTuSBML_DOT__peg_._1528, 1580__SBML_DOTuSBML_DOT__peg_._830, 1580__SBML_DOTuSBML_DOT__peg_._1091, 1580__SBML_DOTuSBML_DOT__peg_._184, 1580__SBML_DOTuSBML_DOT__peg_._186, 1580__SBML_DOTuSBML_DOT__peg_._869, 1580__SBML_DOTuSBML_DOT__peg_._1937, 1580__SBML_DOTuSBML_DOT__peg_._1938, 1580__SBML_DOTuSBML_DOT__peg_._2481, 1580__SBML_DOTuSBML_DOT__peg_._1048, 1580__SBML_DOTuSBML_DOT__peg_._2196, 1580__SBML_DOTuSBML_DOT__peg_._259, 1580__SBML_DOTuSBML_DOT__peg_._354, 1580__SBML_DOTuSBML_DOT__peg_._1602, 1580__SBML_DOTuSBML_DOT__peg_._185, 1580__SBML_DOTuSBML_DOT__peg_._415, 1580__SBML_DOTuSBML_DOT__peg_._1605, 1580__SBML_DOTuSBML_DOT__peg_._1606, 1580__SBML_DOTuSBML_DOT__peg_._2276